A KEGG organism pathway
Organism: Brucella suis bv. 2 PT09143 (Prokaryotes > Bacteria > Alphaproteobacteria > Brucella)
Projected from a reference pathway through KEGG orthologs, so not all of it need apply to this organism.

Genes
- rocF (BSPT1_II0842): Arginase [K01476; EC 3.5.3.1]
- BSPT1_II0065: Ornithine decarboxylase / Arginine decarboxylase [K01581; EC 4.1.1.17]
- BSPT1_I1577: Ubiquinol-cytochrome C reductase iron-sulfur subunit [K00411; EC 7.1.1.8]

This pathway is Efferocytosis - Brucella suis bv. 2 PT09143.
KEGG pathway bsup04148
Class: Cellular Processes > Transport and catabolism
